Organism: Mus musculus
Category: Metabolic
Propagated by homology from PW018866

Reactions and transport
1. NADH + Dihydroxyacetone phosphate + Hydrogen Ion => NAD + Glycerol 3-phosphate; catalyst: Glycerol-3-phosphate dehydrogenase [NAD(+)], cytoplasmic (Gpd1)
2. Palmityl-CoA + Glycerol 3-phosphate => Coenzyme A + LPA(16:0/0:0); catalyst: Glycerol-3-phosphate acyltransferase 1, mitochondrial (Gpam)
3. Transport: LPA(16:0/0:0) [Mitochondrial Outer Membrane] => LPA(16:0/0:0) [Endoplasmic Reticulum Membrane]
4. LPA(16:0/0:0) + gamma-Linolenoyl-CoA => Coenzyme A + PA(16:0/18:3(6Z,9Z,12Z)); catalyst: 1-acyl-sn-glycerol-3-phosphate acyltransferase beta (Agpat2)
5. PA(16:0/18:3(6Z,9Z,12Z)) + Water => DG(16:0/18:3(6Z,9Z,12Z)/0:0) + Phosphate; catalyst: Phosphatidate phosphatase LPIN1 (Lpin1)
6. DG(16:0/18:3(6Z,9Z,12Z)/0:0) + Stearidonoyl-CoA => Coenzyme A + TG(16:0/18:3(6Z,9Z,12Z)/18:4(6Z,9Z,12Z,15Z)); catalyst: Diacylglycerol O-acyltransferase 1 (Dgat1)

Linked pathways
Glycolysis via Dihydroxyacetone phosphate

Proteins
Diacylglycerol O-acyltransferase 1 (Dgat1, Q9Z2A7); Glycerol-3-phosphate acyltransferase 1, mitochondrial (Gpam, Q61586); Phosphatidate phosphatase LPIN1 (Lpin1, Q91ZP3); 1-acyl-sn-glycerol-3-phosphate acyltransferase beta (Agpat2, Q8K3K7); Glycerol-3-phosphate dehydrogenase [NAD(+)], cytoplasmic (Gpd1, P13707)

Metabolites
Coenzyme A; DG(16:0/18:3(6Z,9Z,12Z)/0:0); Dihydroxyacetone phosphate; Glycerol 3-phosphate; Hydrogen Ion; LPA(16:0/0:0); NAD; NADH; PA(16:0/18:3(6Z,9Z,12Z)); Palmityl-CoA; Phosphate; Stearidonoyl-CoA; TG(16:0/18:3(6Z,9Z,12Z)/18:4(6Z,9Z,12Z,15Z)); Water; gamma-Linolenoyl-CoA

Description
A triglyceride (TG, triacylglycerol, TAG, or triacylglyceride) is an ester derived from glycerol and three fatty acids. Triglycerides are the main constituents of body fat in humans and other animals, as well as vegetable fat. They are also present in the blood to enable the bidirectional transference of adipose fat and blood glucose from the liver, and are a major component of human skin oils (Wikipedia). De novo biosynthesis of triglycerides is also known as the phosphatidic acid pathway, and it is mainly associated with the liver and adipose tissue. All membrane-localized enzymes are coloured dark green in the image. First, dihydroxyacetone phosphate (or glycerone phosphate) from glycolysis is used by the cytosolic enzyme glycerol-3-phosphate dehydrogenase [NAD(+)] to synthesize sn-glycerol 3-phosphate. Second, the mitochondrial outer membrane enzyme glycerol-3-phosphate acyltransferase esterifies an acyl-group to the sn-1 position of sn-glycerol 3-phosphate to form 1-acyl-sn-glycerol 3-phosphate (lysophosphatidic acid or LPA). The next three steps are localized to the endoplasmic reticulum membrane. The enzyme 1-acyl-sn-glycerol-3-phosphate acyltransferase converts LPA into phosphatidic acid (1,2-diacyl-sn-glycerol 3-phosphate) by esterifying an acyl-group to the sn-2 position of the glycerol backbone. Next, magnesium-dependent phosphatidate phosphatase catalyzes the conversion of phosphatidic acid into diacylglycerol. Last, the enzyme diacylglycerol O-acyltransferase synthesizes triacylglycerol from diacylglycerol and a fatty acyl-CoA.

References
PMID 8944226

Pathway: De Novo Triacylglycerol Biosynthesis TG(16:0/18:3(6Z,9Z,12Z)/18:4(6Z,9Z,12Z,15Z)) (SMP0065264, PW066274)